Cardiolipin Biosynthesis CL(i-14:0/a-13:0/a-13:0/18:2(9Z,11Z)) (SMP0060848, PW061798)

Organism: Homo sapiens
Category: Disease

Description
Cardiolipin (CL) is an important component of the inner mitochondrial membrane where it constitutes about 20% of the total lipid composition. It is essential for the optimal function of numerous enzymes that are involved in mitochondrial energy metabolism. (Wikipedia) Cardiolipin biosynthesis occurs mainly in the mitochondria, but there also exists an alternative synthesis route for CDP-diacylglycerol that takes place in the endoplasmic reticulum. This second route may supplement this pathway. All membrane-localized enzymes are coloured dark green in the image. First, dihydroxyacetone phosphate (or glycerone phosphate) from glycolysis is used by the cytosolic enzyme glycerol-3-phosphate dehydrogenase [NAD(+)] to synthesize sn-glycerol 3-phosphate. Second, the mitochondrial outer membrane enzyme glycerol-3-phosphate acyltransferase esterifies an acyl-group to the sn-1 position of sn-glycerol 3-phosphate to form 1-acyl-sn-glycerol 3-phosphate (lysophosphatidic acid or LPA). Third, the enzyme 1-acyl-sn-glycerol-3-phosphate acyltransferase converts LPA into phosphatidic acid (PA or 1,2-diacyl-sn-glycerol 3-phosphate) by esterifying an acyl-group to the sn-2 position of the glycerol backbone. PA is then transferred to the inner mitochondrial membrane to continue cardiolipin synthesis. Fourth, magnesium-dependent phosphatidate cytidylyltransferase catalyzes the conversion of PA into CDP-diacylglycerol. Fifth, CDP-diacylglycerol--glycerol-3-phosphate 3-phosphatidyltransferase synthesizes phosphatidylglycerophosphate (PGP). Sixth, phosphatidylglycerophosphatase and protein-tyrosine phosphatase dephosphorylates PGP to form phosphatidylglycerol (PG). Last, cardiolipin synthase catalyzes the synthesis of cardiolipin by transferring a phosphatidyl group from a second CDP-diacylglycerol to PG. It requires a divalent metal cation cofactor. Newly synthesized cardiolipins undergo remodeling, a process carried out by the enzyme tafazzin. A mutated tafazzin gene disrupts this post-synthetic remodeling and causes Barth syndrome (BTHS), an X-linked human disease (PMID: 16973164). BTHS patients seem to lack acyl specificity and consequently, many potential cardiolipin species can exist (PMID: 16226238).

Proteins
Phosphatidate cytidylyltransferase 2 (CDS2, O95674); Cardiolipin synthase (CRLS1, Q9UJA2); CDP-diacylglycerol--glycerol-3-phosphate 3-phosphatidyltransferase, mitochondrial (PGS1, Q32NB8); Glycerol-3-phosphate acyltransferase 1, mitochondrial (GPAM, Q9HCL2); Glycerol-3-phosphate dehydrogenase [NAD(+)], cytoplasmic (GPD1, P21695); Phosphatidylglycerophosphatase and protein-tyrosine phosphatase 1 (PTPMT1, Q8WUK0); 1-acyl-sn-glycerol-3-phosphate acyltransferase epsilon (AGPAT5, Q9NUQ2)

Metabolites
Anteisotridecanoyl-CoA; CDP-DG(a-13:0/18:2(9Z,11Z)); CDP-DG(i-14:0/a-13:0); CL(i-14:0/a-13:0/a-13:0/18:2(9Z,11Z)); Coenzyme A; Cytidine monophosphate; Cytidine triphosphate; Dihydroxyacetone phosphate; Glycerol 3-phosphate; Hydrogen Ion; Isotetradecanoyl-CoA; LPA(i-14:0/0:0); NAD; NADH; PA(i-14:0/a-13:0); PG(i-14:0/a-13:0); PGP(i-14:0/a-13:0); Phosphate; Pyrophosphate; Water

Steps
1. NADH + Dihydroxyacetone phosphate + Hydrogen Ion => NAD + Glycerol 3-phosphate; catalyst: Glycerol-3-phosphate dehydrogenase [NAD(+)], cytoplasmic (GPD1)
2. Isotetradecanoyl-CoA + Glycerol 3-phosphate => Coenzyme A + LPA(i-14:0/0:0); catalyst: Glycerol-3-phosphate acyltransferase 1, mitochondrial (GPAM)
3. LPA(i-14:0/0:0) + Anteisotridecanoyl-CoA => Coenzyme A + PA(i-14:0/a-13:0); catalyst: 1-acyl-sn-glycerol-3-phosphate acyltransferase epsilon (AGPAT5)
4. Cytidine triphosphate + PA(i-14:0/a-13:0) => CDP-DG(i-14:0/a-13:0) + Pyrophosphate; catalyst: Phosphatidate cytidylyltransferase 2 (CDS2); EC 2.7.7.41
5. CDP-DG(i-14:0/a-13:0) + Glycerol 3-phosphate => Cytidine monophosphate + PGP(i-14:0/a-13:0); catalyst: CDP-diacylglycerol--glycerol-3-phosphate 3-phosphatidyltransferase, mitochondrial (PGS1); EC 2.7.8.5
6. Water + PGP(i-14:0/a-13:0) => PG(i-14:0/a-13:0) + Phosphate; catalyst: Phosphatidylglycerophosphatase and protein-tyrosine phosphatase 1 (PTPMT1)
7. PG(i-14:0/a-13:0) + CDP-DG(a-13:0/18:2(9Z,11Z)) => Cytidine monophosphate + CL(i-14:0/a-13:0/a-13:0/18:2(9Z,11Z)); catalyst: Cardiolipin synthase (CRLS1)

Linked pathways
Glycolysis via Dihydroxyacetone phosphate

References
PMID 16678169, PMID 21173190, PMID 22409430, PMID 18238778, PMID 16460752, PMID 24549054, PMID 7772607, PMID 14702039, PMID 17974005